One subsystem of Path2Models BMID000000142004, a genome-scale metabolic model of Mycobacterium leprae (strain TN): 9 reactions and 6 genes.
The model assigns no subsystems; reactions are grouped by the KEGG pathway of their KEGG reaction, so a group may be only a fragment of its pathway. Arrows are two-way because the pipeline did not curate directions.

1. ATP:FMN adenylyltransferase, EC 2.7.7.2
   H(+) + ATP + flavin mononucleotide <-> diphosphate(3-) + FAD  (intracellular)
   Genes: ML0852

2. GTP 7,8-8,9-dihydrolase (diphosphate-forming), EC 3.5.4.25
   3 H2O + GTP <-> 2 H(+) + diphosphate(3-) + formate + 2,5-diamino-4-hydroxy-6-(5-phosphonatoribosylamino)pyrimidine(3-)  (intracellular)
   Genes: ML0559

3. 2,5-Diamino-6-hydroxy-4-(5-phosphoribosylamino)-pyrimidine 2-aminohydrolase, EC 3.5.4.26
   H(+) + H2O + 2,5-diamino-4-hydroxy-6-(5-phosphonatoribosylamino)pyrimidine(3-) <-> NH4(+) + 5-amino-6-(5-phospho-D-ribosylamino)uracil  (intracellular)
   Genes: ML0555

4. 5-amino-6-(5-phosphoribitylamino)uracil:NADP+ 1'-oxidoreductase, EC 1.1.1.193
   H(+) + 5-amino-6-(5-phospho-D-ribosylamino)uracil + NADPH <-> 5-amino-6-(5-phospho-D-ribitylamino)uracil + NADP(+)  (intracellular)
   Genes: ML0555 or ML1340

5. D-ribulose 5-phosphate formate-lyase (L-3,4-dihydroxybutan-2-one 4-phosphate-forming), EC 4.1.99.12
   H(+) + 1-deoxy-L-glycero-tetrulose 4-phosphate + formate <-> D-ribulose 5-phosphate(2-)  (intracellular)
   Genes: ML0559

6. ATP:riboflavin 5'-phosphotransferase, EC 2.7.1.26
   H(+) + flavin mononucleotide + ADP <-> riboflavin + ATP  (intracellular)
   Genes: ML0852

7. 6,7-Dimethyl-8-(1-D-ribityl)lumazine:6,7-dimethyl-8-(1-D-ribityl)lumazine 2,3-butanediyltransferase, EC 2.5.1.9
   H(+) + riboflavin + 5-amino-6-(D-ribitylamino)uracil <-> H(+) + 2 6,7-dimethyl-8-(1-D-ribityl)lumazine  (intracellular)
   Genes: ML0558

8. 5-amino-6-(D-ribitylamino)uracil butanedionetransferase, EC 2.5.1.78, 2.5.1.9
   H(+) + 6,7-dimethyl-8-(1-D-ribityl)lumazine + 2 H2O + phosphate <-> H(+) + 1-deoxy-L-glycero-tetrulose 4-phosphate + 5-amino-6-(D-ribitylamino)uracil  (intracellular)
   Genes: ML0560

9. CTP:riboflavin 5'-phosphotransferase, EC 2.7.1.161
   H(+) + CDP + flavin mononucleotide <-> riboflavin + CTP(3-)  (intracellular)
   Genes: ML0852

Subsystem: Riboflavin metabolism